One subsystem of bin25.mdl (vicru93/Community-scale-metabolic-modelling-in-AD), a genome-scale metabolic model of an organism or community that the file does not name: 48 reactions and 64 genes.
The model file names no subsystems; reactions are grouped by the subsystem or pathway that their identifiers have in BiGG, VMH, KEGG or MetaCyc, so a group may be only a fragment of its pathway.

- ATP + CMP + H+ <-> ADP + CDP in the cytosol. ATP:CMP phosphotransferase (EC 2.7.4.25, 2.7.4.14), encoded by bin25_SPAdes_re-assembly_contigs.fa_assembly.RAST.CDS.1496_mRNA and bin25_SPAdes_re-assembly_contigs.fa_assembly.RAST.CDS.1496.
- ATP + CDP <-> ADP + CTP in the cytosol. ATP:CDP phosphotransferase (EC 2.7.4.6), encoded by bin25_SPAdes_re-assembly_contigs.fa_assembly.RAST.CDS.2315 and bin25_SPAdes_re-assembly_contigs.fa_assembly.RAST.CDS.2315_mRNA.
- CTP + trdrd -> H2O + dCTP + trdox in the cytosol. 2'-Deoxyuridine 5'-triphosphate:oxydized-thioredoxin 2'-oxidoreductase (EC 1.17.4.2), encoded by bin25_SPAdes_re-assembly_contigs.fa_assembly.RAST.CDS.1860_mRNA and bin25_SPAdes_re-assembly_contigs.fa_assembly.RAST.CDS.1860.
- ATP + dCDP <-> ADP + dCTP in the cytosol. ATP:dCDP phosphotransferase (EC 2.7.4.6), encoded by bin25_SPAdes_re-assembly_contigs.fa_assembly.RAST.CDS.2315 and bin25_SPAdes_re-assembly_contigs.fa_assembly.RAST.CDS.2315_mRNA.
- dCTP + Cytidine <-> CMP + H+ + dCDP in the cytosol. dCTP:cytidine 5'-phosphotransferase (EC 2.7.1.48), encoded by bin25_SPAdes_re-assembly_contigs.fa_assembly.RAST.CDS.1301 and bin25_SPAdes_re-assembly_contigs.fa_assembly.RAST.CDS.1301_mRNA.
- ATP + H+ + dCMP <-> ADP + dCDP in the cytosol. ATP:dCMP phosphotransferase (EC 2.7.4.25, 2.7.4.14), encoded by bin25_SPAdes_re-assembly_contigs.fa_assembly.RAST.CDS.1496_mRNA and bin25_SPAdes_re-assembly_contigs.fa_assembly.RAST.CDS.1496.
- Uridine + dCTP <-> H+ + UMP + dCDP in the cytosol. dCTP:uridine 5'-phosphotransferase (EC 2.7.1.48), encoded by bin25_SPAdes_re-assembly_contigs.fa_assembly.RAST.CDS.1301 and bin25_SPAdes_re-assembly_contigs.fa_assembly.RAST.CDS.1301_mRNA.
- dATP + Uridine <-> H+ + UMP + dADP in the cytosol. dATP:uridine 5'-phosphotransferase (EC 2.7.1.48), encoded by bin25_SPAdes_re-assembly_contigs.fa_assembly.RAST.CDS.1301 and bin25_SPAdes_re-assembly_contigs.fa_assembly.RAST.CDS.1301_mRNA.
- H2O + UMP -> Phosphate + Uridine in the cytosol. Uridine 5'-monophosphate phosphohydrolase (EC 3.1.3.5), encoded by (bin25_SPAdes_re-assembly_contigs.fa_assembly.RAST.CDS.489_mRNA and bin25_SPAdes_re-assembly_contigs.fa_assembly.RAST.CDS.489) or (bin25_SPAdes_re-assembly_contigs.fa_assembly.RAST.CDS.763_mRNA and bin25_SPAdes_re-assembly_contigs.fa_assembly.RAST.CDS.763) or (bin25_SPAdes_re-assembly_contigs.fa_assembly.RAST.CDS.1322_mRNA and bin25_SPAdes_re-assembly_contigs.fa_assembly.RAST.CDS.1322).
- Uridine + TTP -> H+ + UMP + dTDP in the cytosol. dTTP:uridine 5'-phosphotransferase (EC 2.7.1.48), encoded by bin25_SPAdes_re-assembly_contigs.fa_assembly.RAST.CDS.1301 and bin25_SPAdes_re-assembly_contigs.fa_assembly.RAST.CDS.1301_mRNA.
- dGTP + Uridine <-> H+ + UMP + dGDP in the cytosol. dGTP:uridine 5'-phosphotransferase (EC 2.7.1.48), encoded by bin25_SPAdes_re-assembly_contigs.fa_assembly.RAST.CDS.1301 and bin25_SPAdes_re-assembly_contigs.fa_assembly.RAST.CDS.1301_mRNA.
- ATP + H+ + UMP <-> ADP + UDP in the cytosol. ATP:UMP phosphotransferase (EC 2.7.4.22, 2.7.4.4, 2.7.4.14), encoded by bin25_SPAdes_re-assembly_contigs.fa_assembly.RAST.CDS.604.
- Uridine + dUTP <-> H+ + UMP + dUDP in the cytosol. dUTP:uridine 5'-phosphotransferase (EC 2.7.1.48), encoded by bin25_SPAdes_re-assembly_contigs.fa_assembly.RAST.CDS.1301 and bin25_SPAdes_re-assembly_contigs.fa_assembly.RAST.CDS.1301_mRNA.
- dUTP + Cytidine <-> CMP + H+ + dUDP in the cytosol. dUTP:cytidine 5'-phosphotransferase (EC 2.7.1.48), encoded by bin25_SPAdes_re-assembly_contigs.fa_assembly.RAST.CDS.1301 and bin25_SPAdes_re-assembly_contigs.fa_assembly.RAST.CDS.1301_mRNA.
- ATP + dUDP <-> ADP + dUTP in the cytosol. ATP:dUDP phosphotransferase (EC 2.7.4.6), encoded by bin25_SPAdes_re-assembly_contigs.fa_assembly.RAST.CDS.2315 and bin25_SPAdes_re-assembly_contigs.fa_assembly.RAST.CDS.2315_mRNA.
- H2O + dUTP -> PPi + 2 H+ + dUMP in the cytosol. dUTP nucleotidohydrolase (EC 3.6.1.23, 3.6.1.19), encoded by bin25_SPAdes_re-assembly_contigs.fa_assembly.RAST.CDS.973 and bin25_SPAdes_re-assembly_contigs.fa_assembly.RAST.CDS.973_mRNA and bin25_SPAdes_re-assembly_contigs.fa_assembly.RAST.CDS.1439 and bin25_SPAdes_re-assembly_contigs.fa_assembly.RAST.CDS.1439_mRNA.
- ATP + H+ + dUMP <-> ADP + dUDP in the cytosol. ATP:dUMP phosphotransferase (EC 2.7.4.4, 2.7.4.9), encoded by bin25_SPAdes_re-assembly_contigs.fa_assembly.RAST.CDS.913_mRNA and bin25_SPAdes_re-assembly_contigs.fa_assembly.RAST.CDS.913.
- H2O + dUMP -> Phosphate + Deoxyuridine in the cytosol. 2'-Deoxyuridine 5'-monophosphate phosphohydrolase (EC 3.1.3.5), encoded by (bin25_SPAdes_re-assembly_contigs.fa_assembly.RAST.CDS.489_mRNA and bin25_SPAdes_re-assembly_contigs.fa_assembly.RAST.CDS.489) or (bin25_SPAdes_re-assembly_contigs.fa_assembly.RAST.CDS.763_mRNA and bin25_SPAdes_re-assembly_contigs.fa_assembly.RAST.CDS.763) or (bin25_SPAdes_re-assembly_contigs.fa_assembly.RAST.CDS.1322_mRNA and bin25_SPAdes_re-assembly_contigs.fa_assembly.RAST.CDS.1322).
- Phosphate + Deoxyuridine <-> Uracil + deoxyribose-1-phosphate in the cytosol. deoxyuridine:orthophosphate 2-deoxy-D-ribosyltransferase (EC 2.4.2.1, 2.4.2.4, 2.4.2.3, 2.4.2.23), encoded by bin25_SPAdes_re-assembly_contigs.fa_assembly.RAST.CDS.298 and bin25_SPAdes_re-assembly_contigs.fa_assembly.RAST.CDS.298_mRNA.
- Uracil + PRPP -> PPi + H+ + UMP in the cytosol. UMP:diphosphate phospho-alpha-D-ribosyltransferase (EC 2.4.2.9), encoded by bin25_SPAdes_re-assembly_contigs.fa_assembly.RAST.CDS.16 and bin25_SPAdes_re-assembly_contigs.fa_assembly.RAST.CDS.16_mRNA and bin25_SPAdes_re-assembly_contigs.fa_assembly.RAST.CDS.1166 and bin25_SPAdes_re-assembly_contigs.fa_assembly.RAST.CDS.1166_mRNA.
- Phosphate + Uridine <-> Uracil + Ribose 1-phosphate in the cytosol. Uridine:phosphate alpha-D-ribosyltransferase (EC 2.4.2.2, 2.4.2.3), encoded by bin25_SPAdes_re-assembly_contigs.fa_assembly.RAST.CDS.298 and bin25_SPAdes_re-assembly_contigs.fa_assembly.RAST.CDS.298_mRNA.
- Phosphate + Cytidine <-> Cytosine + Ribose 1-phosphate in the cytosol. Cytidine:orthophosphate alpha-D-ribosyltransferase (EC 2.4.2.2), encoded by bin25_SPAdes_re-assembly_contigs.fa_assembly.RAST.CDS.298 and bin25_SPAdes_re-assembly_contigs.fa_assembly.RAST.CDS.298_mRNA.
- Phosphate + Thymidine <-> Thymine + deoxyribose-1-phosphate in the cytosol. thymidine:phosphate deoxy-alpha-D-ribosyltransferase (EC 2.4.2.2, 2.4.2.4), encoded by bin25_SPAdes_re-assembly_contigs.fa_assembly.RAST.CDS.298 and bin25_SPAdes_re-assembly_contigs.fa_assembly.RAST.CDS.298_mRNA.
- NADPH + H+ + 5-10-Methylenetetrahydrofolate + dUMP <-> NADP + Tetrahydrofolate + dTMP in the cytosol. RXN-8850 (EC 2.1.1.148), encoded by bin25_SPAdes_re-assembly_contigs.fa_assembly.RAST.CDS.2014_mRNA and bin25_SPAdes_re-assembly_contigs.fa_assembly.RAST.CDS.2014.
- H2O + dTMP -> Phosphate + Thymidine in the cytosol. Thymidylate 5'-phosphohydrolase (EC 3.1.3.5, 3.1.3.35), encoded by (bin25_SPAdes_re-assembly_contigs.fa_assembly.RAST.CDS.489_mRNA and bin25_SPAdes_re-assembly_contigs.fa_assembly.RAST.CDS.489) or (bin25_SPAdes_re-assembly_contigs.fa_assembly.RAST.CDS.763_mRNA and bin25_SPAdes_re-assembly_contigs.fa_assembly.RAST.CDS.763) or (bin25_SPAdes_re-assembly_contigs.fa_assembly.RAST.CDS.1322_mRNA and bin25_SPAdes_re-assembly_contigs.fa_assembly.RAST.CDS.1322).
- ATP + H+ + dTMP <-> ADP + dTDP in the cytosol. ATP:dTMP phosphotransferase (EC 2.7.4.12, 2.7.4.13, 2.7.4.9), encoded by bin25_SPAdes_re-assembly_contigs.fa_assembly.RAST.CDS.913_mRNA and bin25_SPAdes_re-assembly_contigs.fa_assembly.RAST.CDS.913.
- ATP + dTDP <-> ADP + TTP in the cytosol. ATP:dTDP phosphotransferase (EC 2.7.4.6), encoded by bin25_SPAdes_re-assembly_contigs.fa_assembly.RAST.CDS.2315 and bin25_SPAdes_re-assembly_contigs.fa_assembly.RAST.CDS.2315_mRNA.
- TTP + Cytidine -> CMP + H+ + dTDP in the cytosol. dTTP:cytidine 5'-phosphotransferase (EC 2.7.1.48), encoded by bin25_SPAdes_re-assembly_contigs.fa_assembly.RAST.CDS.1301 and bin25_SPAdes_re-assembly_contigs.fa_assembly.RAST.CDS.1301_mRNA.
- dGTP + Cytidine <-> CMP + H+ + dGDP in the cytosol. dGTP:cytidine 5'-phosphotransferase (EC 2.7.1.48), encoded by bin25_SPAdes_re-assembly_contigs.fa_assembly.RAST.CDS.1301 and bin25_SPAdes_re-assembly_contigs.fa_assembly.RAST.CDS.1301_mRNA.
- UTP + Uridine -> UDP + H+ + UMP in the cytosol. UTP:uridine 5'-phosphotransferase (EC 2.7.1.48), encoded by bin25_SPAdes_re-assembly_contigs.fa_assembly.RAST.CDS.1301 and bin25_SPAdes_re-assembly_contigs.fa_assembly.RAST.CDS.1301_mRNA.
- dATP + Cytidine <-> CMP + H+ + dADP in the cytosol. dATP:cytidine 5'-phosphotransferase (EC 2.7.1.48), encoded by bin25_SPAdes_re-assembly_contigs.fa_assembly.RAST.CDS.1301 and bin25_SPAdes_re-assembly_contigs.fa_assembly.RAST.CDS.1301_mRNA.
- NADPH + H+ + trdox <-> NADP + trdrd in the cytosol. NADPH:oxidized-thioredoxin oxidoreductase (EC 1.8.1.9, 1.6.4.5), encoded by bin25_SPAdes_re-assembly_contigs.fa_assembly.RAST.CDS.1154_mRNA and bin25_SPAdes_re-assembly_contigs.fa_assembly.RAST.CDS.2046_mRNA and bin25_SPAdes_re-assembly_contigs.fa_assembly.RAST.CDS.2517 and bin25_SPAdes_re-assembly_contigs.fa_assembly.RAST.CDS.2517_mRNA and bin25_SPAdes_re-assembly_contigs.fa_assembly.RAST.CDS.2046 and bin25_SPAdes_re-assembly_contigs.fa_assembly.RAST.CDS.2055_mRNA and bin25_SPAdes_re-assembly_contigs.fa_assembly.RAST.CDS.1154 and bin25_SPAdes_re-assembly_contigs.fa_assembly.RAST.CDS.2055.
- UTP + trdrd -> H2O + dUTP + trdox in the cytosol. 2'-Deoxyuridine 5'-triphosphate:oxydized-thioredoxin 2'-oxidoreductase (EC 1.17.4.2), encoded by bin25_SPAdes_re-assembly_contigs.fa_assembly.RAST.CDS.1860_mRNA and bin25_SPAdes_re-assembly_contigs.fa_assembly.RAST.CDS.1860.
- H2O + CTP -> PPi + CMP + 2 H+ in the cytosol. CTP diphosphohydrolase (diphosphate-forming) (EC 3.6.1.8, 3.6.1.65, 3.6.1.-), encoded by bin25_SPAdes_re-assembly_contigs.fa_assembly.RAST.CDS.1330_mRNA and bin25_SPAdes_re-assembly_contigs.fa_assembly.RAST.CDS.1330.
- ATP + 2'-Deoxy-5-hydroxymethylcytidine-5'-diphosphate -> ADP + 2'-Deoxy-5-hydroxymethylcytidine-5'-triphosphate in the cytosol. ATP:2'-deoxy-5-hydroxymethylcytidine-5'-diphosphate phosphotransferase (EC 2.7.4.6), encoded by bin25_SPAdes_re-assembly_contigs.fa_assembly.RAST.CDS.2315 and bin25_SPAdes_re-assembly_contigs.fa_assembly.RAST.CDS.2315_mRNA.
- H2O + dCMP -> Phosphate + Deoxycytidine in the cytosol. 2'-Deoxycytidine 5'-monophosphate phosphohydrolase (EC 3.1.3.5, 3.1.3.-), encoded by (bin25_SPAdes_re-assembly_contigs.fa_assembly.RAST.CDS.489_mRNA and bin25_SPAdes_re-assembly_contigs.fa_assembly.RAST.CDS.489) or (bin25_SPAdes_re-assembly_contigs.fa_assembly.RAST.CDS.763_mRNA and bin25_SPAdes_re-assembly_contigs.fa_assembly.RAST.CDS.763) or (bin25_SPAdes_re-assembly_contigs.fa_assembly.RAST.CDS.1322_mRNA and bin25_SPAdes_re-assembly_contigs.fa_assembly.RAST.CDS.1322).
- H2O + H+ + dCMP -> NH3 + dUMP in the cytosol. dCMP aminohydrolase (EC 3.5.4.12), encoded by bin25_SPAdes_re-assembly_contigs.fa_assembly.RAST.CDS.2130.
- H2O + S-Dihydroorotate <-> H+ + N-Carbamoyl-L-aspartate in the cytosol. (S)-Dihydroorotate amidohydrolase (EC 3.5.2.3), encoded by bin25_SPAdes_re-assembly_contigs.fa_assembly.RAST.CDS.14 and bin25_SPAdes_re-assembly_contigs.fa_assembly.RAST.CDS.14_mRNA.
- H2O + CMP -> Phosphate + Cytidine in the cytosol. Cytidine-5'-monophosphate phosphohydrolase (EC 3.1.3.5, 3.1.3.91), encoded by (bin25_SPAdes_re-assembly_contigs.fa_assembly.RAST.CDS.489_mRNA and bin25_SPAdes_re-assembly_contigs.fa_assembly.RAST.CDS.489) or (bin25_SPAdes_re-assembly_contigs.fa_assembly.RAST.CDS.763_mRNA and bin25_SPAdes_re-assembly_contigs.fa_assembly.RAST.CDS.763) or (bin25_SPAdes_re-assembly_contigs.fa_assembly.RAST.CDS.1322_mRNA and bin25_SPAdes_re-assembly_contigs.fa_assembly.RAST.CDS.1322).
- H2O + 2 ATP + L-Glutamine + H2CO3 -> 2 ADP + Phosphate + L-Glutamate + 2 H+ + Carbamoylphosphate in the cytosol. hydrogen-carbonate:L-glutamine amido-ligase (ADP-forming, carbamate-phosphorylating) (EC 6.3.5.5), encoded by bin25_SPAdes_re-assembly_contigs.fa_assembly.RAST.CDS.864 and bin25_SPAdes_re-assembly_contigs.fa_assembly.RAST.CDS.13_mRNA and bin25_SPAdes_re-assembly_contigs.fa_assembly.RAST.CDS.13 and bin25_SPAdes_re-assembly_contigs.fa_assembly.RAST.CDS.12_mRNA and bin25_SPAdes_re-assembly_contigs.fa_assembly.RAST.CDS.1246 and bin25_SPAdes_re-assembly_contigs.fa_assembly.RAST.CDS.865 and bin25_SPAdes_re-assembly_contigs.fa_assembly.RAST.CDS.865_mRNA and bin25_SPAdes_re-assembly_contigs.fa_assembly.RAST.CDS.1246_mRNA and bin25_SPAdes_re-assembly_contigs.fa_assembly.RAST.CDS.864_mRNA and bin25_SPAdes_re-assembly_contigs.fa_assembly.RAST.CDS.12.
- L-Aspartate + Carbamoylphosphate -> Phosphate + H+ + N-Carbamoyl-L-aspartate in the cytosol. Carbamoyl-phosphate:L-aspartate carbamoyltransferase (EC 2.1.3.2), encoded by bin25_SPAdes_re-assembly_contigs.fa_assembly.RAST.CDS.15_mRNA and bin25_SPAdes_re-assembly_contigs.fa_assembly.RAST.CDS.15.
- NAD + S-Dihydroorotate <-> NADH + H+ + Orotate in the cytosol. (S)-dihydroorotate:NAD+ oxidoreductase (EC 1.3.1.14, 1.3.3.2), encoded by (bin25_SPAdes_re-assembly_contigs.fa_assembly.RAST.CDS.11 and bin25_SPAdes_re-assembly_contigs.fa_assembly.RAST.CDS.11_mRNA) or (bin25_SPAdes_re-assembly_contigs.fa_assembly.RAST.CDS.10_mRNA and bin25_SPAdes_re-assembly_contigs.fa_assembly.RAST.CDS.10).
- PRPP + Orotate -> PPi + H+ + Orotidylic acid in the cytosol. Orotidine-5'-phosphate:diphosphate phospho-alpha-D-ribosyl-transferase (EC 2.4.2.10), encoded by bin25_SPAdes_re-assembly_contigs.fa_assembly.RAST.CDS.8_mRNA and bin25_SPAdes_re-assembly_contigs.fa_assembly.RAST.CDS.8.
- H+ + Orotidylic acid -> CO2 + UMP in the cytosol. orotidine-5'-phosphate carboxy-lyase (UMP-forming) (EC 4.1.1.23), encoded by bin25_SPAdes_re-assembly_contigs.fa_assembly.RAST.CDS.9 and bin25_SPAdes_re-assembly_contigs.fa_assembly.RAST.CDS.9_mRNA.
- ATP + UDP <-> ADP + UTP in the cytosol. ATP:UDP phosphotransferase (EC 2.7.4.6), encoded by bin25_SPAdes_re-assembly_contigs.fa_assembly.RAST.CDS.2315 and bin25_SPAdes_re-assembly_contigs.fa_assembly.RAST.CDS.2315_mRNA.
- H2O + UTP -> PPi + 2 H+ + UMP in the cytosol. Uridine triphosphate pyrophosphohydrolase (EC 3.6.1.8, 3.6.1.19), encoded by bin25_SPAdes_re-assembly_contigs.fa_assembly.RAST.CDS.1330_mRNA and bin25_SPAdes_re-assembly_contigs.fa_assembly.RAST.CDS.1330.
- H2O + ATP + L-Glutamine + UTP -> ADP + Phosphate + L-Glutamate + CTP + 2 H+ in the cytosol. UTP:L-glutamine amido-ligase (ADP-forming) (EC 6.3.4.2), encoded by bin25_SPAdes_re-assembly_contigs.fa_assembly.RAST.CDS.1237_mRNA and bin25_SPAdes_re-assembly_contigs.fa_assembly.RAST.CDS.1237.
- ATP + NH3 + UTP -> ADP + Phosphate + CTP + 2 H+ in the cytosol. UTP:ammonia ligase(ADP-forming) (EC 6.3.4.2), encoded by bin25_SPAdes_re-assembly_contigs.fa_assembly.RAST.CDS.1237_mRNA and bin25_SPAdes_re-assembly_contigs.fa_assembly.RAST.CDS.1237.

Subsystem: Pyrimidine metabolism